A KEGG organism pathway
Organism: Sphingomonas paludis CJ99 (Prokaryotes > Bacteria > Alphaproteobacteria > Sphingomonadales)
Derived from the reference map by orthology, which does not show that the pathway is active here.
Only part of this genome's gene assignments is listed here.

Reactions
- Acetyl-[acyl-carrier protein] + Malonyl-[acyl-carrier protein] => Acetoacetyl-[acp]. Acetyl-[acyl-carrier protein] + Malonyl-[acyl-carrier protein] <=> Acetoacetyl-[acp] + CO2 + Acyl-carrier protein (R04355, EC 2.3.1.179). Catalysed by 3-oxoacyl-[acyl-carrier-protein] synthase II: fabF (ACPVPU_09275).
- Butyryl-[acp] + Malonyl-[acyl-carrier protein] => 3-Oxohexanoyl-[acp]. Butyryl-[acp] + Malonyl-[acyl-carrier protein] <=> 3-Oxohexanoyl-[acp] + CO2 + Acyl-carrier protein (R04952, EC 2.3.1.179). Catalysed by 3-oxoacyl-[acyl-carrier-protein] synthase II: fabF.
- Hexanoyl-[acp] + Malonyl-[acyl-carrier protein] => 3-Oxooctanoyl-[acp]. Hexanoyl-[acp] + Malonyl-[acyl-carrier protein] <=> 3-Oxooctanoyl-[acp] + CO2 + Acyl-carrier protein (R04957, EC 2.3.1.179). Catalysed by 3-oxoacyl-[acyl-carrier-protein] synthase II: fabF.
- Octanoyl-[acp] + Malonyl-[acyl-carrier protein] => 3-Oxodecanoyl-[acp]. Octanoyl-[acp] + Malonyl-[acyl-carrier protein] <=> 3-Oxodecanoyl-[acp] + CO2 + Acyl-carrier protein (R04960, EC 2.3.1.179). Catalysed by 3-oxoacyl-[acyl-carrier-protein] synthase II: fabF.
- Decanoyl-[acp] + Malonyl-[acyl-carrier protein] => 3-Oxododecanoyl-[acp]. Decanoyl-[acp] + Malonyl-[acyl-carrier protein] <=> 3-Oxododecanoyl-[acp] + CO2 + Acyl-carrier protein (R04963, EC 2.3.1.179). Catalysed by 3-oxoacyl-[acyl-carrier-protein] synthase II: fabF.
- Dodecanoyl-[acyl-carrier protein] + Malonyl-[acyl-carrier protein] => 3-Oxotetradecanoyl-[acp]. Dodecanoyl-[acyl-carrier protein] + Malonyl-[acyl-carrier protein] <=> 3-Oxotetradecanoyl-[acp] + CO2 + Acyl-carrier protein (R04726, EC 2.3.1.179). Catalysed by 3-oxoacyl-[acyl-carrier-protein] synthase II: fabF.
- Tetradecanoyl-[acp] + Malonyl-[acyl-carrier protein] => 3-Oxohexadecanoyl-[acp]. Tetradecanoyl-[acp] + Malonyl-[acyl-carrier protein] <=> 3-Oxohexadecanoyl-[acp] + CO2 + Acyl-carrier protein (R04968, EC 2.3.1.179). Catalysed by 3-oxoacyl-[acyl-carrier-protein] synthase II: fabF.
- Acetyl-CoA => Malonyl-CoA. ATP + Acetyl-CoA + HCO3- <=> ADP + Orthophosphate + Malonyl-CoA (R00742, EC 6.4.1.2). Catalysed by acetyl-CoA carboxylase, biotin carboxylase subunit: accC (ACPVPU_07110).
- Hexadecanoyl-[acp] => 3-Oxostearoyl-[acp]. Hexadecanoyl-[acp] + Malonyl-[acyl-carrier protein] <=> 3-Oxostearoyl-[acp] + Acyl-carrier protein + CO2 (R07762, EC 2.3.1.179). Catalysed by 3-oxoacyl-[acyl-carrier-protein] synthase II: fabF.

Name of this pathway: Fatty acid metabolism - Sphingomonas paludis CJ99
KEGG pathway spaf01212
Class: Pathway map
